Nicotinate and nicotinamide metabolism in Eubacterium sp. CAG:786
Subsystem of 1262893.0 (lanl/friendlyNets), a genome-scale metabolic model of Eubacterium sp. CAG:786. It holds 14 reactions and 10 genes.
The model file names no subsystems; reactions are grouped by the subsystem or pathway that their identifiers have in BiGG, VMH, KEGG or MetaCyc, so a group may be only a fragment of its pathway.

1. Nicotinamide ribonucleotide phosphohydrolase, EC 3.1.3.5
   H2O + Nicotinamide ribonucleotide => N-Ribosylnicotinamide + Phosphate  (cytosol)
   Genes: CCY17779.1

2. N-Ribosylnicotinamide:orthophosphate ribosyltransferase, EC 2.4.2.1
   Phosphate + N-Ribosylnicotinamide <=> H+ + Nicotinamide + Ribose 1-phosphate  (cytosol)
   Genes: CCY20724.1

3. Nicotinamide amidohydrolase, EC 3.5.1.19, 3.5.1.4
   Nicotinamide + H2O => Niacin + NH3  (cytosol)
   Genes: CCY19002.1

4. nicotinic acid mononucleotide pyrophosphorylase, EC 2.4.2.11, 6.3.4.21
   H2O + ATP + PRPP + Niacin => ADP + Phosphate + PPi + H+ + Nicotinate ribonucleotide  (cytosol)
   Genes: CCY16927.1

5. Nicotinate D-ribonucleotide phosphohydrolase, EC 3.1.3.5
   Nicotinate ribonucleotide + H2O => Nicotinate D-ribonucleoside + Phosphate  (cytosol)
   Genes: CCY17779.1

6. Nicotinate D-ribonucleoside:orthophosphate ribosyltransferase, EC 2.4.2.1
   Phosphate + Nicotinate D-ribonucleoside <=> H+ + Niacin + Ribose 1-phosphate  (cytosol)
   Genes: CCY20724.1

7. Nicotinate D-ribonucleotide:diphosphate phosphoribosyltransferase, EC 2.4.2.11
   PPi + Nicotinate ribonucleotide <=> PRPP + Niacin  (cytosol)
   Genes: CCY16927.1

8. Nicotinate-nucleotide:pyrophosphate phosphoribosyltransferase (carboxylating), EC 2.4.2.19
   H+ + PRPP + Quinolinate => CO2 + PPi + Nicotinate ribonucleotide  (cytosol)
   Genes: CCY20313.1

9. ATP:nicotinamide-nucleotide adenylyltransferase, EC 2.7.7.1, 2.7.7.18
   ATP + Nicotinate ribonucleotide <=> Deamido-NAD + PPi  (cytosol)
   Genes: CCY18007.1

10. deamido-NAD+:ammonia ligase (AMP-forming), EC 6.3.1.5, 6.3.5.1
   ATP + NH3 + Deamido-NAD => NAD + PPi + AMP + 2 H+  (cytosol)
   Genes: CCY20850.1

11. ATP:nicotinamide-nucleotide adenylyltransferase, EC 2.7.7.1, 2.7.7.18
   ATP + Nicotinamide ribonucleotide => NAD + PPi  (cytosol)
   Genes: CCY18007.1

12. ATP:NAD+ 2'-phosphotransferase, EC 2.7.1.23
   ATP + NAD => NADP + ADP + H+  (cytosol)
   Genes: CCY17268.1

13. L-aspartate:oxygen oxidoreductase, EC 1.4.3.16
   O2 + L-Aspartate => H2O2 + H+ + Iminoaspartate  (cytosol)
   Genes: CCY20314.1

14. glycerone phosphate:iminosuccinate alkyltransferase (cyclizing), EC 2.5.1.72
   Glycerone-phosphate + Iminoaspartate => Quinolinate + 2 H2O + Phosphate  (cytosol)
   Genes: CCY17790.1

Genes: CCY17790.1, CCY17779.1, CCY20313.1, CCY19002.1, CCY18007.1, CCY20724.1, CCY16927.1, CCY17268.1, CCY20314.1, CCY20850.1